Pentose and glucuronate interconversions - Mannheimia haemolytica USMARC_2286
KEGG pathway mhal00040
Organism: Mannheimia haemolytica USMARC_2286 (Prokaryotes > Bacteria > other Gammaproteobacteria > Mannheimia)
The steps and any description are KEGG's general ones. This genome's genes are matched to them by orthology.
Class: Metabolism > Carbohydrate metabolism

Reactions
D-Xylulose <=> D-Xylulose 5-phosphate. ATP + D-Xylulose <=> ADP + D-Xylulose 5-phosphate (R01639, EC 2.7.1.17). Catalysed by xylulokinase: N220_00625.
D-Glucose 1-phosphate => UDP-glucose. UTP + D-Glucose 1-phosphate <=> Diphosphate + UDP-glucose (R00289, EC 2.7.7.9). Catalysed by UTP--glucose-1-phosphate uridylyltransferase: N220_06185.
D-Mannonate <=> 2-Dehydro-3-deoxy-D-gluconate. D-Mannonate <=> 2-Dehydro-3-deoxy-D-gluconate + H2O (R05606, EC 4.2.1.8). Catalysed by mannonate dehydratase: N220_13695.
3-Dehydro-L-gulonate <=> (4R,5S)-4,5,6-Trihydroxy-2,3-dioxohexanoate. 3-Dehydro-L-gulonate + NAD+ <=> (4R,5S)-4,5,6-Trihydroxy-2,3-dioxohexanoate + NADH + H+ (R02637, EC 1.1.1.130). Catalysed by 3-dehydro-L-gulonate 2-dehydrogenase: N220_00120.
3-Dehydro-L-gulonate <=> (4R,5S)-4,5,6-Trihydroxy-2,3-dioxohexanoate. 3-Dehydro-L-gulonate + NADP+ <=> (4R,5S)-4,5,6-Trihydroxy-2,3-dioxohexanoate + NADPH + H+ (R02639, EC 1.1.1.130). Catalysed by 3-dehydro-L-gulonate 2-dehydrogenase: N220_00120.
3-Dehydro-L-gulonate => 3-Dehydro-L-gulonate 6-phosphate. 3-Dehydro-L-gulonate + ATP <=> 3-Dehydro-L-gulonate 6-phosphate + ADP (R07127, EC 2.7.1.53). Catalysed by L-xylulokinase: N220_00065.
3-Dehydro-L-gulonate 6-phosphate => L-Xylulose 5-phosphate. 3-Dehydro-L-gulonate 6-phosphate + H+ <=> L-Xylulose 5-phosphate + CO2 (R07125, EC 4.1.1.85). Catalysed by 3-dehydro-L-gulonate-6-phosphate decarboxylase: ulaD (N220_13360).
L-Xylulose <=> L-Xylulose 5-phosphate. ATP + L-Xylulose <=> ADP + L-Xylulose 5-phosphate (R01901, EC 2.7.1.53). Catalysed by L-xylulokinase: N220_00065.
D-Xylose <=> D-Xylulose (R01432, EC 5.3.1.5). Catalysed by xylose isomerase: N220_00620.
D-Ribulose 5-phosphate <=> D-Xylulose 5-phosphate (R01529, EC 5.1.3.1). Catalysed by ribulose-phosphate 3-epimerase: N220_12220.
D-Arabinose <=> D-Ribulose (R01577, EC 5.3.1.3). Catalysed by L-fucose/D-arabinose isomerase: fucI (N220_00400).
D-Ribulose => D-Ribulose 1-phosphate. ATP + D-Ribulose <=> ADP + D-Ribulose 1-phosphate (R12695, EC 2.7.1.51). Catalysed by L-fuculokinase: N220_00395.
D-Ribulose 1-phosphate <=> Glycerone phosphate + Glycolaldehyde (R12696, EC 4.1.2.17). Catalysed by L-fuculose-phosphate aldolase: N220_00385.
L-Arabinose <=> L-Ribulose (R01761, EC 5.3.1.4). Catalysed by L-arabinose isomerase: N220_00125.
L-Ribulose 5-phosphate <=> L-Xylulose 5-phosphate (R03244, EC 5.1.3.22). Catalysed by L-ribulose-5-phosphate 3-epimerase: N220_13320.
L-Ribulose 5-phosphate <=> D-Xylulose 5-phosphate (R05850, EC 5.1.3.4). Catalysed by L-ribulose-5-phosphate 4-epimerase: sgbE (N220_13315).
